Microbial metabolism in diverse environments - Candidatus Comchoanobacter bicostacola
KEGG pathway gbac01120
Organism: Candidatus Comchoanobacter bicostacola (Prokaryotes > Bacteria > other Gammaproteobacteria > Comchoanobacter)
Projected from a reference pathway through KEGG orthologs, so not all of it need apply to this organism.
Class: Pathway map

[Pentose phosphate pathway, non-oxidative phase, fructose-6P => ribose-5P (module M00007, partly present)]
1. D-Fructose 6-phosphate + D-Glyceraldehyde 3-phosphate <=> D-Erythrose 4-phosphate + D-Xylulose 5-phosphate (R01067, EC 2.2.1.1). Catalysed by transketolase: MMH89_04665.
2. D-Erythrose 4-phosphate + D-Fructose 6-phosphate <=> Sedoheptulose 7-phosphate + D-Glyceraldehyde 3-phosphate. Reaction R08575. No gene is listed for this step.
3. Sedoheptulose 7-phosphate + D-Glyceraldehyde 3-phosphate <=> D-Ribose 5-phosphate + D-Xylulose 5-phosphate (R01641, EC 2.2.1.1). Catalysed by transketolase: MMH89_04665.
4. D-Xylulose 5-phosphate <=> D-Ribulose 5-phosphate. Reaction R01529. No gene is listed for this step.
5. D-Ribulose 5-phosphate <=> D-Ribose 5-phosphate. D-Ribose 5-phosphate <=> D-Ribulose 5-phosphate (R01056, EC 5.3.1.6). Catalysed by ribose 5-phosphate isomerase A: rpiA (MMH89_04635).

[Further reactions]
  Succinate <=> Fumarate. Quinone + Succinate <=> Hydroquinone + Fumarate (R02164, EC 1.3.5.1). Catalysed by succinate dehydrogenase flavoprotein subunit: sdhA (MMH89_01775); succinate dehydrogenase iron-sulfur subunit: MMH89_01780.
  Fumarate <=> (S)-Malate. (S)-Malate <=> Fumarate + H2O (R01082, EC 4.2.1.2). Catalysed by fumarate hydratase, class II: MMH89_01615.
  Acetoacetyl-CoA <=> Acetyl-CoA. 2 Acetyl-CoA <=> CoA + Acetoacetyl-CoA (R00238, EC 2.3.1.9). Catalysed by acetyl-CoA C-acetyltransferase: MMH89_01530.
  Oxaloacetate <=> (S)-Malate. (S)-Malate + NAD+ <=> Oxaloacetate + NADH + H+ (R00342, EC 1.1.1.37). Catalysed by malate dehydrogenase: MMH89_02890.
  Succinate <=> Succinyl-CoA. ATP + Succinate + CoA <=> ADP + Orthophosphate + Succinyl-CoA (R00405, EC 6.2.1.5). Catalysed by succinyl-CoA synthetase alpha subunit: sucD (MMH89_01800); succinyl-CoA synthetase beta subunit: sucC (MMH89_01795).
  2-Oxoglutarate <=> Isocitrate. Isocitrate + NADP+ <=> 2-Oxoglutarate + CO2 + NADPH + H+ (R00267, EC 1.1.1.42). Catalysed by isocitrate dehydrogenase: icd (MMH89_02860).
  Isocitrate <=> cis-Aconitate. Isocitrate <=> cis-Aconitate + H2O (R01900, EC 4.2.1.3). Catalysed by aconitate hydratase A / 2-methylisocitrate dehydratase: acnA (MMH89_04260).
  cis-Aconitate <=> Citrate. Citrate <=> cis-Aconitate + H2O (R01325, EC 4.2.1.3). Catalysed by aconitate hydratase A / 2-methylisocitrate dehydratase: acnA.
  Oxaloacetate + Acetyl-CoA <=> Citrate. Citrate + CoA <=> Acetyl-CoA + H2O + Oxaloacetate (R00351, EC 2.3.3.1). Catalysed by citrate synthase: gltA (MMH89_02025).
  Isocitrate <=> Oxalosuccinate. Isocitrate + NADP+ <=> Oxalosuccinate + NADPH + H+ (R01899, EC 1.1.1.42). Catalysed by isocitrate dehydrogenase: icd.
  Oxalosuccinate <=> 2-Oxoglutarate. Oxalosuccinate <=> 2-Oxoglutarate + CO2 (R00268, EC 1.1.1.42). Catalysed by isocitrate dehydrogenase: icd.
  D-Glyceraldehyde 3-phosphate + Glycerone phosphate <=> D-Fructose 1,6-bisphosphate. D-Fructose 1,6-bisphosphate <=> Glycerone phosphate + D-Glyceraldehyde 3-phosphate (R01068, EC 4.1.2.13). Catalysed by fructose-bisphosphate aldolase, class II: MMH89_04780.
  D-Erythrose 4-phosphate + Glycerone phosphate <=> Sedoheptulose 1,7-bisphosphate. Sedoheptulose 1,7-bisphosphate <=> Glycerone phosphate + D-Erythrose 4-phosphate (R01829, EC 4.1.2.13). Catalysed by fructose-bisphosphate aldolase, class II: MMH89_04780.
  Glycine <=> L-Serine. 5,10-Methylenetetrahydrofolate + Glycine + H2O <=> Tetrahydrofolate + L-Serine (R00945, EC 2.1.2.1). Catalysed by glycine hydroxymethyltransferase: MMH89_03795.
  (2R)-3-Sulfolactate <=> 3-Sulfopyruvate. (2R)-3-Sulfolactate + NAD+ <=> 3-Sulfopyruvate + NADH + H+ (R07136, EC 1.1.1.37). Catalysed by malate dehydrogenase: MMH89_02890.
  (S)-Malate <=> Pyruvate + CO2. (S)-Malate + NADP+ <=> Pyruvate + CO2 + NADPH + H+ (R00216, EC 1.1.1.40). Catalysed by malate dehydrogenase (oxaloacetate-decarboxylating)(NADP+): MMH89_03035.
  3-(Methylthio)propanoyl-CoA <=> 3-(Methylthio)acryloyl-CoA. 3-(Methylthio)propanoyl-CoA + Acceptor <=> 3-(Methylthio)acryloyl-CoA + Reduced acceptor (R11130, EC 1.3.99.41). Catalysed by 3-(methylsulfanyl)propanoyl-CoA dehydrogenase: MMH89_01620.
  (Z)-But-2-ene-1,2,3-tricarboxylate <=> (2S,3R)-3-Hydroxybutane-1,2,3-tricarboxylate. (2S,3R)-3-Hydroxybutane-1,2,3-tricarboxylate <=> (Z)-But-2-ene-1,2,3-tricarboxylate + H2O (R04425, EC 4.2.1.99). Catalysed by aconitate hydratase A / 2-methylisocitrate dehydratase: acnA.
  Pyruvate <=> Acetyl-CoA. Pyruvate + CoA + NAD+ <=> Acetyl-CoA + CO2 + NADH + H+ (R00209, EC 1.2.1.104). Catalysed by pyruvate dehydrogenase E1 component: aceE (MMH89_01130); dihydrolipoyl dehydrogenase: lpdA (MMH89_01140); pyruvate dehydrogenase E2 component (dihydrolipoyllysine-residue acetyltransferase): MMH89_01135.
  2-Oxoglutarate <=> Succinyl-CoA. 2-Oxoglutarate + CoA + NAD+ <=> Succinyl-CoA + CO2 + NADH + H+ (R08549, EC 1.2.1.105). Catalysed by 2-oxoglutarate dehydrogenase E1 component: MMH89_01785; dihydrolipoyl dehydrogenase: lpdA; 2-oxoglutarate dehydrogenase E2 component (dihydrolipoamide succinyltransferase): odhB (MMH89_01790).
  L-Glutamate <=> L-Glutamyl-tRNA(Glu). tRNA(Glu) + L-Glutamate + ATP <=> L-Glutamyl-tRNA(Glu) + Diphosphate + AMP (R05578, EC 6.1.1.17, 6.1.1.24). Catalysed by glutamyl-tRNA synthetase: gltX (MMH89_03205).
  L-Serine <=> 5,10-Methylenetetrahydromethanopterin. L-Serine + 5,6,7,8-Tetrahydromethanopterin <=> 5,10-Methylenetetrahydromethanopterin + Glycine + H2O (R09099, EC 2.1.2.1). Catalysed by glycine hydroxymethyltransferase: MMH89_03795.
  D-Fructose 1-phosphate <=> Glycerone phosphate. D-Fructose 1-phosphate <=> Glycerone phosphate + D-Glyceraldehyde (R02568, EC 4.1.2.13). Catalysed by fructose-bisphosphate aldolase, class II: MMH89_04780.
  2,3,4,5-Tetrahydrodipicolinate <=> N-Succinyl-2-L-amino-6-oxoheptanedioate. Succinyl-CoA + 2,3,4,5-Tetrahydrodipicolinate + H2O <=> CoA + N-Succinyl-2-L-amino-6-oxoheptanedioate (R04365, EC 2.3.1.117). Catalysed by 2,3,4,5-tetrahydropyridine-2,6-dicarboxylate N-succinyltransferase: MMH89_03775.
